Mus musculus (SchroederLabWSU/ecMMU1868-TPS): Peptide metabolism (part 3 of 3)
Organism: Mus musculus
484 reactions.

324. Metabolism (Formation/Degradation) of TrpGluPro
   2 Water + 0.910841 prot_standard + Tryptophanyl-Glutamyl-Proline => L-Glutamate + L-Proline + L-Tryptophan  (cytoplasm)

325. Metabolism (Formation/Degradation) of TrpGlutyr (reversible)
   L-Glutamate + 0.910841 prot_standard + L-Tryptophan + L-Tyrosine => 2 Water + Tryptophanyl-Glutamyl-Tyrosine  (cytoplasm)

326. Metabolism (Formation/Degradation) of TrpGlutyr
   2 Water + 0.910841 prot_standard + Tryptophanyl-Glutamyl-Tyrosine => L-Glutamate + L-Tryptophan + L-Tyrosine  (cytoplasm)

327. Metabolism (Formation/Degradation) of TrpThrGlu (reversible)
   L-Glutamate + 0.910841 prot_standard + L-Threonine + L-Tryptophan => 2 Water + Tryptophanyl-Threonyl-Glutamate  (cytoplasm)

328. Metabolism (Formation/Degradation) of TrpThrGlu
   2 Water + 0.910841 prot_standard + Tryptophanyl-Threonyl-Glutamate => L-Glutamate + L-Threonine + L-Tryptophan  (cytoplasm)

329. Metabolism (Formation/Degradation) of TyrGlu (reversible)
   L-Glutamate + 0.910841 prot_standard + L-Tyrosine => Water + Tyrosyl-Glutamate  (cytoplasm)

330. Metabolism (Formation/Degradation) of TyrGlu
   Water + 0.910841 prot_standard + Tyrosyl-Glutamate => L-Glutamate + L-Tyrosine  (cytoplasm)

331. Metabolism (Formation/Degradation) of GlytyrLys (reversible)
   Glycine + L-Lysine + 0.910841 prot_standard + L-Tyrosine => Glycyl-Tyrosyl-Lysine + 2 Water  (cytoplasm)

332. Metabolism (Formation/Degradation) of GlytyrLys
   Glycyl-Tyrosyl-Lysine + 2 Water + 0.910841 prot_standard => Glycine + L-Lysine + L-Tyrosine  (cytoplasm)

333. Metabolism (Formation/Degradation) of GlyHisLys (reversible)
   Glycine + L-Histidine + L-Lysine + 0.910841 prot_standard => Glycyl-Histidyl-Lysine + 2 Water  (cytoplasm)

334. Metabolism (Formation/Degradation) of GlyHisLys
   Glycyl-Histidyl-Lysine + 2 Water + 0.910841 prot_standard => Glycine + L-Histidine + L-Lysine  (cytoplasm)

335. Metabolism (Formation/Degradation) of GlyLysPhe (reversible)
   Glycine + L-Lysine + L-Phenylalanine + 0.910841 prot_standard => Glycyl-Lysyl-Phenylalanine + 2 Water  (cytoplasm)

336. Metabolism (Formation/Degradation) of GlyLysPhe
   Glycyl-Lysyl-Phenylalanine + 2 Water + 0.910841 prot_standard => Glycine + L-Lysine + L-Phenylalanine  (cytoplasm)

337. Metabolism (Formation/Degradation) of GlyValHis (reversible)
   Glycine + L-Histidine + 0.910841 prot_standard + L-Valine => Glycyl-Valyl-Histidine + 2 Water  (cytoplasm)

338. Metabolism (Formation/Degradation) of GlyValHis
   Glycyl-Valyl-Histidine + 2 Water + 0.910841 prot_standard => Glycine + L-Histidine + L-Valine  (cytoplasm)

339. Metabolism (Formation/Degradation) of HisGlyLys (reversible)
   Glycine + L-Histidine + L-Lysine + 0.910841 prot_standard => 2 Water + Histidyl-Lysyl-Lysine  (cytoplasm)

340. Metabolism (Formation/Degradation) of HisGlyLys
   2 Water + Histidyl-Lysyl-Lysine + 0.910841 prot_standard => Glycine + L-Histidine + L-Lysine  (cytoplasm)

341. Metabolism (Formation/Degradation) of TrpGlyVal (reversible)
   Glycine + 0.910841 prot_standard + L-Tryptophan + L-Valine => 2 Water + Tryptophanyl-Glycyl-Valine  (cytoplasm)

342. Metabolism (Formation/Degradation) of TrpGlyVal
   2 Water + 0.910841 prot_standard + Tryptophanyl-Glycyl-Valine => Glycine + L-Tryptophan + L-Valine  (cytoplasm)

343. Metabolism (Formation/Degradation) of IleTrptyr (reversible)
   L-Isoleucine + 0.910841 prot_standard + L-Tryptophan + L-Tyrosine => 2 Water + Isolecyl-Tryptophanyl-Tyrosine  (cytoplasm)

344. Metabolism (Formation/Degradation) of IleTrptyr
   2 Water + Isolecyl-Tryptophanyl-Tyrosine + 0.910841 prot_standard => L-Isoleucine + L-Tryptophan + L-Tyrosine  (cytoplasm)

345. Metabolism (Formation/Degradation) of HisLysIle (reversible)
   L-Histidine + L-Isoleucine + L-Lysine + 0.910841 prot_standard => 2 Water + Histidyl-Lysyl-Isoleucine  (cytoplasm)

346. Metabolism (Formation/Degradation) of HisLysIle
   2 Water + Histidyl-Lysyl-Isoleucine + 0.910841 prot_standard => L-Histidine + L-Isoleucine + L-Lysine  (cytoplasm)

347. Metabolism (Formation/Degradation) of HisHisLys (reversible)
   2 L-Histidine + L-Lysine + 0.910841 prot_standard => 2 Water + Histidyl-Histidyl-Lysine  (cytoplasm)

348. Metabolism (Formation/Degradation) of HisHisLys
   2 Water + Histidyl-Histidyl-Lysine + 0.910841 prot_standard => 2 L-Histidine + L-Lysine  (cytoplasm)

349. Metabolism (Formation/Degradation) of HisLysThr (reversible)
   L-Histidine + L-Lysine + 0.910841 prot_standard + L-Threonine => 2 Water + Histidyl-Lysyl-Threonine  (cytoplasm)

350. Metabolism (Formation/Degradation) of HisLysThr
   2 Water + Histidyl-Lysyl-Threonine + 0.910841 prot_standard => L-Histidine + L-Lysine + L-Threonine  (cytoplasm)

351. Metabolism (Formation/Degradation) of HisLysVal (reversible)
   L-Histidine + L-Lysine + 0.910841 prot_standard + L-Valine => 2 Water + Histidyl-Lysyl-Valine  (cytoplasm)

352. Metabolism (Formation/Degradation) of HisLysVal
   2 Water + Histidyl-Lysyl-Valine + 0.910841 prot_standard => L-Histidine + L-Lysine + L-Valine  (cytoplasm)

353. Metabolism (Formation/Degradation) of HisMet (reversible)
   L-Histidine + L-Methionine + 0.910841 prot_standard => Water + Histidyl-Methionine  (cytoplasm)

354. Metabolism (Formation/Degradation) of HisMet
   Water + Histidyl-Methionine + 0.910841 prot_standard => L-Histidine + L-Methionine  (cytoplasm)

355. Metabolism (Formation/Degradation) of HisProLys (reversible)
   L-Histidine + L-Lysine + L-Proline + 0.910841 prot_standard => 2 Water + Histidyl-Prolyl-Lysine  (cytoplasm)

356. Metabolism (Formation/Degradation) of HisProLys
   2 Water + Histidyl-Prolyl-Lysine + 0.910841 prot_standard => L-Histidine + L-Lysine + L-Proline  (cytoplasm)

357. Metabolism (Formation/Degradation) of MetHisLys (reversible)
   L-Histidine + L-Lysine + L-Methionine + 0.910841 prot_standard => 2 Water + Methionyl-Histidyl-Lysine  (cytoplasm)

358. Metabolism (Formation/Degradation) of MetHisLys
   2 Water + Methionyl-Histidyl-Lysine + 0.910841 prot_standard => L-Histidine + L-Lysine + L-Methionine  (cytoplasm)

359. Metabolism (Formation/Degradation) of PheLeuHis (reversible)
   L-Histidine + L-Leucine + L-Phenylalanine + 0.910841 prot_standard => 2 Water + Phenylalanyl-Leucyl-Histidine  (cytoplasm)

360. Metabolism (Formation/Degradation) of PheLeuHis
   2 Water + Phenylalanyl-Leucyl-Histidine + 0.910841 prot_standard => L-Histidine + L-Leucine + L-Phenylalanine  (cytoplasm)

361. Metabolism (Formation/Degradation) of ProHistyr (reversible)
   Proton + L-Histidine + L-Proline + 0.910841 prot_standard + L-Tyrosine => 2 Water + Prolyl-Histidyl-Tyrosine  (cytoplasm)

362. Metabolism (Formation/Degradation) of ProHistyr
   2 Water + Prolyl-Histidyl-Tyrosine + 0.910841 prot_standard => Proton + L-Histidine + L-Proline + L-Tyrosine  (cytoplasm)

363. Metabolism (Formation/Degradation) of ProHis (reversible)
   L-Histidine + L-Proline + 0.910841 prot_standard => Water + Prolyl-Histidine  (cytoplasm)

364. Metabolism (Formation/Degradation) of ProHis
   Water + Prolyl-Histidine + 0.910841 prot_standard => L-Histidine + L-Proline  (cytoplasm)

365. Metabolism (Formation/Degradation) of SerLysHis (reversible)
   L-Histidine + L-Lysine + 0.910841 prot_standard + L-Serine => 2 Water + Seryl-Lysyl-Histidine  (cytoplasm)

366. Metabolism (Formation/Degradation) of SerLysHis
   2 Water + 0.910841 prot_standard + Seryl-Lysyl-Histidine => L-Histidine + L-Lysine + L-Serine  (cytoplasm)

367. Metabolism (Formation/Degradation) of SerTrpHis (reversible)
   L-Histidine + 0.910841 prot_standard + L-Serine + L-Tryptophan => 2 Water + Seryl-Tryptophanyl-Histidine  (cytoplasm)

368. Metabolism (Formation/Degradation) of SerTrpHis
   2 Water + 0.910841 prot_standard + Seryl-Tryptophanyl-Histidine => L-Histidine + L-Serine + L-Tryptophan  (cytoplasm)

369. Metabolism (Formation/Degradation) of ThrHisHis (reversible)
   2 L-Histidine + 0.910841 prot_standard + L-Threonine => 2 Water + Threonyl-Histidinyl-Histidine  (cytoplasm)

370. Metabolism (Formation/Degradation) of ThrHisHis
   2 Water + 0.910841 prot_standard + Threonyl-Histidinyl-Histidine => 2 L-Histidine + L-Threonine  (cytoplasm)

371. Metabolism (Formation/Degradation) of TrpHisMet (reversible)
   L-Histidine + L-Methionine + 0.910841 prot_standard + L-Tryptophan => 2 Water + Tryptophanyl-Histidyl-Methionine  (cytoplasm)

372. Metabolism (Formation/Degradation) of TrpHisMet
   2 Water + 0.910841 prot_standard + Tryptophanyl-Histidyl-Methionine => L-Histidine + L-Methionine + L-Tryptophan  (cytoplasm)

373. Metabolism (Formation/Degradation) of MetMetIle (reversible)
   L-Isoleucine + 2 L-Methionine + 0.910841 prot_standard => 2 Water + Methionyl-Methionyl-Isoleucine  (cytoplasm)

374. Metabolism (Formation/Degradation) of MetMetIle
   2 Water + Methionyl-Methionyl-Isoleucine + 0.910841 prot_standard => L-Isoleucine + 2 L-Methionine  (cytoplasm)

375. Metabolism (Formation/Degradation) of IleProLys (reversible)
   L-Isoleucine + L-Lysine + L-Proline + 0.910841 prot_standard => 2 Water + Isolecyl-Prolyl-Lysine  (cytoplasm)

376. Metabolism (Formation/Degradation) of IleProLys
   2 Water + Isolecyl-Prolyl-Lysine + 0.910841 prot_standard => L-Isoleucine + L-Lysine + L-Proline  (cytoplasm)

377. Metabolism (Formation/Degradation) of LysPheIle (reversible)
   L-Isoleucine + L-Lysine + L-Phenylalanine + 0.910841 prot_standard => 2 Water + Lysyl-Phenylalanyl-Isoleucine  (cytoplasm)

378. Metabolism (Formation/Degradation) of LysPheIle
   2 Water + Lysyl-Phenylalanyl-Isoleucine + 0.910841 prot_standard => L-Isoleucine + L-Lysine + L-Phenylalanine  (cytoplasm)

379. Metabolism (Formation/Degradation) of LystyrIle (reversible)
   L-Isoleucine + L-Lysine + 0.910841 prot_standard + L-Tyrosine => 2 Water + Lysyl-Tyrosyl-Isoleucine  (cytoplasm)

380. Metabolism (Formation/Degradation) of LystyrIle
   2 Water + Lysyl-Tyrosyl-Isoleucine + 0.910841 prot_standard => L-Isoleucine + L-Lysine + L-Tyrosine  (cytoplasm)

381. Metabolism (Formation/Degradation) of TrpIleLys (reversible)
   L-Isoleucine + L-Lysine + 0.910841 prot_standard + L-Tryptophan => 2 Water + Tryptophanyl-Isoleucyl-Lysine  (cytoplasm)

382. Metabolism (Formation/Degradation) of TrpIleLys
   2 Water + 0.910841 prot_standard + Tryptophanyl-Isoleucyl-Lysine => L-Isoleucine + L-Lysine + L-Tryptophan  (cytoplasm)

383. Metabolism (Formation/Degradation) of TrpIleTrp (reversible)
   L-Isoleucine + 0.910841 prot_standard + 2 L-Tryptophan => 2 Water + Tryptophanyl-Isoleucyl-Tryptophan  (cytoplasm)

384. Metabolism (Formation/Degradation) of TrpIleTrp
   2 Water + 0.910841 prot_standard + Tryptophanyl-Isoleucyl-Tryptophan => L-Isoleucine + 2 L-Tryptophan  (cytoplasm)

385. Metabolism (Formation/Degradation) of TrpThrIle (reversible)
   L-Isoleucine + 0.910841 prot_standard + L-Threonine + L-Tryptophan => 2 Water + Tryptophanyl-Threonyl-Isoleucine  (cytoplasm)

386. Metabolism (Formation/Degradation) of TrpThrIle
   2 Water + 0.910841 prot_standard + Tryptophanyl-Threonyl-Isoleucine => L-Isoleucine + L-Threonine + L-Tryptophan  (cytoplasm)

387. Metabolism (Formation/Degradation) of PhePheThr (reversible)
   2 L-Phenylalanine + 0.910841 prot_standard + L-Threonine => 2 Water + Phenylalanyl-Phenylalaninyl-Threonine  (cytoplasm)

388. Metabolism (Formation/Degradation) of PhePheThr
   2 Water + Phenylalanyl-Phenylalaninyl-Threonine + 0.910841 prot_standard => 2 L-Phenylalanine + L-Threonine  (cytoplasm)

389. Metabolism (Formation/Degradation) of LysValPhe (reversible)
   L-Lysine + L-Phenylalanine + 0.910841 prot_standard + L-Valine => 2 Water + Lysyl-Valyl-Phenylalanine  (cytoplasm)

390. Metabolism (Formation/Degradation) of LysValPhe
   2 Water + Lysyl-Valyl-Phenylalanine + 0.910841 prot_standard => L-Lysine + L-Phenylalanine + L-Valine  (cytoplasm)

391. Metabolism (Formation/Degradation) of LysLysLys (reversible)
   3 L-Lysine + 0.910841 prot_standard => 2 Water + Lysyl-Lysyl-Lysine  (cytoplasm)

392. Metabolism (Formation/Degradation) of LysLysLys
   2 Water + Lysyl-Lysyl-Lysine + 0.910841 prot_standard => 3 L-Lysine  (cytoplasm)

393. Metabolism (Formation/Degradation) of LysValTrp (reversible)
   L-Lysine + 0.910841 prot_standard + L-Tryptophan + L-Valine => 2 Water + Lysyl-Valyl-Tryptophan  (cytoplasm)

394. Metabolism (Formation/Degradation) of LysValTrp
   2 Water + Lysyl-Valyl-Tryptophan + 0.910841 prot_standard => L-Lysine + L-Tryptophan + L-Valine  (cytoplasm)

395. Metabolism (Formation/Degradation) of PheLysPro (reversible)
   L-Lysine + L-Phenylalanine + L-Proline + 0.910841 prot_standard => 2 Water + Phenylalanyl-Lysyl-Proline  (cytoplasm)

396. Metabolism (Formation/Degradation) of PheLysPro
   2 Water + Phenylalanyl-Lysyl-Proline + 0.910841 prot_standard => L-Lysine + L-Phenylalanine + L-Proline  (cytoplasm)

397. Metabolism (Formation/Degradation) of PheThrLys (reversible)
   L-Lysine + L-Phenylalanine + 0.910841 prot_standard + L-Threonine => 2 Water + Phenylalanyl-Threonyl-Lysine  (cytoplasm)

398. Metabolism (Formation/Degradation) of PheThrLys
   2 Water + Phenylalanyl-Threonyl-Lysine + 0.910841 prot_standard => L-Lysine + L-Phenylalanine + L-Threonine  (cytoplasm)

399. Metabolism (Formation/Degradation) of PhetyrLys (reversible)
   L-Lysine + L-Phenylalanine + 0.910841 prot_standard + L-Tyrosine => 2 Water + Phenylalanyl-Tyrosinyl-Lysine  (cytoplasm)

400. Metabolism (Formation/Degradation) of PhetyrLys
   2 Water + Phenylalanyl-Tyrosinyl-Lysine + 0.910841 prot_standard => L-Lysine + L-Phenylalanine + L-Tyrosine  (cytoplasm)

401. Metabolism (Formation/Degradation) of ProLysPro (reversible)
   L-Lysine + 2 L-Proline + 0.910841 prot_standard => 2 Water + Prolyl-Lysyl-Proline  (cytoplasm)

402. Metabolism (Formation/Degradation) of ProLysPro
   2 Water + Prolyl-Lysyl-Proline + 0.910841 prot_standard => L-Lysine + 2 L-Proline  (cytoplasm)

403. Metabolism (Formation/Degradation) of ProTrpLys (reversible)
   L-Lysine + L-Proline + 0.910841 prot_standard + L-Tryptophan => 2 Water + Prolyl-Tryptophanyl-Lysine  (cytoplasm)

404. Metabolism (Formation/Degradation) of ProTrpLys
   2 Water + 0.910841 prot_standard + Prolyl-Tryptophanyl-Lysine => L-Lysine + L-Proline + L-Tryptophan  (cytoplasm)

405. Metabolism (Formation/Degradation) of SerPheLys (reversible)
   L-Lysine + L-Phenylalanine + 0.910841 prot_standard + L-Serine => 2 Water + Seryl-Phenylalanyl-Lysine  (cytoplasm)

406. Metabolism (Formation/Degradation) of SerPheLys
   2 Water + 0.910841 prot_standard + Seryl-Phenylalanyl-Lysine => L-Lysine + L-Phenylalanine + L-Serine  (cytoplasm)

407. Metabolism (Formation/Degradation) of TrpLys (reversible)
   L-Lysine + 0.910841 prot_standard + L-Tryptophan => Water + Tryptophanyl-Lysine  (cytoplasm)

408. Metabolism (Formation/Degradation) of TrpLys
   Water + 0.910841 prot_standard + Tryptophanyl-Lysine => L-Lysine + L-Tryptophan  (cytoplasm)

409. Metabolism (Formation/Degradation) of ValLystyr (reversible)
   L-Lysine + 0.910841 prot_standard + L-Tyrosine + L-Valine => 2 Water + Valyl-Lysyl-Tyrosine  (cytoplasm)

410. Metabolism (Formation/Degradation) of ValLystyr
   2 Water + 0.910841 prot_standard + Valyl-Lysyl-Tyrosine => L-Lysine + L-Tyrosine + L-Valine  (cytoplasm)

411. Metabolism (Formation/Degradation) of Leutyrtyr (reversible)
   L-Leucine + 0.910841 prot_standard + 2 L-Tyrosine => 2 Water + Leucyl-Tyrosyl-Tyrosine  (cytoplasm)

412. Metabolism (Formation/Degradation) of Leutyrtyr
   2 Water + Leucyl-Tyrosyl-Tyrosine + 0.910841 prot_standard => L-Leucine + 2 L-Tyrosine  (cytoplasm)

413. Metabolism (Formation/Degradation) of LeuLeuTrp (reversible)
   2 L-Leucine + 0.910841 prot_standard + L-Tryptophan => 2 Water + Leucyl-Leucyl-Tryptophan  (cytoplasm)

414. Metabolism (Formation/Degradation) of LeuLeuTrp
   2 Water + Leucyl-Leucyl-Tryptophan + 0.910841 prot_standard => 2 L-Leucine + L-Tryptophan  (cytoplasm)

415. Metabolism (Formation/Degradation) of LeuPro (reversible)
   L-Leucine + L-Proline + 0.910841 prot_standard => Water + Leucyl-Proline  (cytoplasm)

416. Metabolism (Formation/Degradation) of LeuPro
   Water + Leucyl-Proline + 0.910841 prot_standard => L-Leucine + L-Proline  (cytoplasm)

417. Metabolism (Formation/Degradation) of LeuSerTrp (reversible)
   L-Leucine + 0.910841 prot_standard + L-Serine + L-Tryptophan => 2 Water + Leucyl-Seryl-Tryptophan  (cytoplasm)

418. Metabolism (Formation/Degradation) of LeuSerTrp
   2 Water + Leucyl-Seryl-Tryptophan + 0.910841 prot_standard => L-Leucine + L-Serine + L-Tryptophan  (cytoplasm)

419. Metabolism (Formation/Degradation) of LeuTrp (reversible)
   L-Leucine + 0.910841 prot_standard + L-Tryptophan => Water + Leucyl-Tryptophan  (cytoplasm)

420. Metabolism (Formation/Degradation) of LeuTrp
   Water + Leucyl-Tryptophan + 0.910841 prot_standard => L-Leucine + L-Tryptophan  (cytoplasm)

421. Metabolism (Formation/Degradation) of LeuVal (reversible)
   L-Leucine + 0.910841 prot_standard + L-Valine => Water + Leucyl-Valine  (cytoplasm)

422. Metabolism (Formation/Degradation) of LeuVal
   Water + Leucyl-Valine + 0.910841 prot_standard => L-Leucine + L-Valine  (cytoplasm)

423. Metabolism (Formation/Degradation) of PheLeu (reversible)
   L-Leucine + L-Phenylalanine + 0.910841 prot_standard => Water + Phenylalanyl-Leucine  (cytoplasm)

424. Metabolism (Formation/Degradation) of PheLeu
   Water + Phenylalanyl-Leucine + 0.910841 prot_standard => L-Leucine + L-Phenylalanine  (cytoplasm)

425. Metabolism (Formation/Degradation) of PheTrpLeu (reversible)
   L-Leucine + L-Phenylalanine + 0.910841 prot_standard + L-Tryptophan => 2 Water + Phenylalanyl-Tryptophanyl-Leucine  (cytoplasm)

426. Metabolism (Formation/Degradation) of PheTrpLeu
   2 Water + Phenylalanyl-Tryptophanyl-Leucine + 0.910841 prot_standard => L-Leucine + L-Phenylalanine + L-Tryptophan  (cytoplasm)

427. Metabolism (Formation/Degradation) of TrpLeuVal (reversible)
   L-Leucine + 0.910841 prot_standard + L-Tryptophan + L-Valine => 2 Water + Tryptophanyl-Leucyl-Valine  (cytoplasm)

428. Metabolism (Formation/Degradation) of TrpLeuVal
   2 Water + 0.910841 prot_standard + Tryptophanyl-Leucyl-Valine => L-Leucine + L-Tryptophan + L-Valine  (cytoplasm)

429. Metabolism (Formation/Degradation) of TrpProLeu (reversible)
   L-Leucine + L-Proline + 0.910841 prot_standard + L-Tryptophan => 2 Water + Tryptophanyl-Prolyl-Leucine  (cytoplasm)

430. Metabolism (Formation/Degradation) of TrpProLeu
   2 Water + 0.910841 prot_standard + Tryptophanyl-Prolyl-Leucine => L-Leucine + L-Proline + L-Tryptophan  (cytoplasm)

431. Metabolism (Formation/Degradation) of ValLeuPhe (reversible)
   L-Leucine + L-Phenylalanine + 0.910841 prot_standard + L-Valine => 2 Water + Valyl-Leucyl-Phenylalanine  (cytoplasm)

432. Metabolism (Formation/Degradation) of ValLeuPhe
   2 Water + 0.910841 prot_standard + Valyl-Leucyl-Phenylalanine => L-Leucine + L-Phenylalanine + L-Valine  (cytoplasm)

433. Metabolism (Formation/Degradation) of MetTrpPhe (reversible)
   L-Methionine + L-Phenylalanine + 0.910841 prot_standard + L-Tryptophan => 2 Water + Methionyl-Tryptophanyl-Phenylalanine  (cytoplasm)

434. Metabolism (Formation/Degradation) of MetTrpPhe
   2 Water + Methionyl-Tryptophanyl-Phenylalanine + 0.910841 prot_standard => L-Methionine + L-Phenylalanine + L-Tryptophan  (cytoplasm)

435. Metabolism (Formation/Degradation) of ThrtyrMet (reversible)
   L-Methionine + 0.910841 prot_standard + L-Threonine + L-Tyrosine => 2 Water + Threonyl-Tyrosyl-Methionine  (cytoplasm)

436. Metabolism (Formation/Degradation) of ThrtyrMet
   2 Water + 0.910841 prot_standard + Threonyl-Tyrosyl-Methionine => L-Methionine + L-Threonine + L-Tyrosine  (cytoplasm)

437. Metabolism (Formation/Degradation) of TrpMetVal (reversible)
   L-Methionine + 0.910841 prot_standard + L-Tryptophan + L-Valine => 2 Water + Tryptophanyl-Methionyl-Valine  (cytoplasm)

438. Metabolism (Formation/Degradation) of TrpMetVal
   2 Water + 0.910841 prot_standard + Tryptophanyl-Methionyl-Valine => L-Methionine + L-Tryptophan + L-Valine  (cytoplasm)

439. Metabolism (Formation/Degradation) of TyrValMet (reversible)
   L-Methionine + 0.910841 prot_standard + L-Tyrosine + L-Valine => 2 Water + Tyrosyl-Valyl-Methionine  (cytoplasm)

440. Metabolism (Formation/Degradation) of TyrValMet
   2 Water + 0.910841 prot_standard + Tyrosyl-Valyl-Methionine => L-Methionine + L-Tyrosine + L-Valine  (cytoplasm)

441. Metabolism (Formation/Degradation) of Phetyr (reversible)
   L-Phenylalanine + 0.910841 prot_standard + L-Tyrosine => Water + Phenylalanyl-Tyrosine  (cytoplasm)

442. Metabolism (Formation/Degradation) of Phetyr
   Water + Phenylalanyl-Tyrosine + 0.910841 prot_standard => L-Phenylalanine + L-Tyrosine  (cytoplasm)

443. Metabolism (Formation/Degradation) of PhePhe (reversible)
   2 L-Phenylalanine + 0.910841 prot_standard => Water + Phenylalanyl-Phenylalanine  (cytoplasm)

444. Metabolism (Formation/Degradation) of PhePhe
   Water + Phenylalanyl-Phenylalanine + 0.910841 prot_standard => 2 L-Phenylalanine  (cytoplasm)

445. Metabolism (Formation/Degradation) of PheSerTrp (reversible)
   L-Phenylalanine + 0.910841 prot_standard + L-Serine + L-Tryptophan => 2 Water + Phenylalanyl-Seryl-Tryptophan  (cytoplasm)

446. Metabolism (Formation/Degradation) of PheSerTrp
   2 Water + Phenylalanyl-Seryl-Tryptophan + 0.910841 prot_standard => L-Phenylalanine + L-Serine + L-Tryptophan  (cytoplasm)

447. Metabolism (Formation/Degradation) of ProPhe (reversible)
   L-Phenylalanine + L-Proline + 0.910841 prot_standard => Water + Prolyl-Phenylalanine  (cytoplasm)

448. Metabolism (Formation/Degradation) of ProPhe
   Water + Prolyl-Phenylalanine + 0.910841 prot_standard => L-Phenylalanine + L-Proline  (cytoplasm)

449. Metabolism (Formation/Degradation) of TrpPhe (reversible)
   L-Phenylalanine + 0.910841 prot_standard + L-Tryptophan => Water + Tryptophanyl-Phenylalanine  (cytoplasm)

450. Metabolism (Formation/Degradation) of TrpPhe
   Water + 0.910841 prot_standard + Tryptophanyl-Phenylalanine => L-Phenylalanine + L-Tryptophan  (cytoplasm)

451. Metabolism (Formation/Degradation) of TyrPhetyr (reversible)
   L-Phenylalanine + 0.910841 prot_standard + 2 L-Tyrosine => 2 Water + Tyrosyl-Phenylalanyl-Tyrosine  (cytoplasm)

452. Metabolism (Formation/Degradation) of TyrPhetyr
   2 Water + 0.910841 prot_standard + Tyrosyl-Phenylalanyl-Tyrosine => L-Phenylalanine + 2 L-Tyrosine  (cytoplasm)

453. Metabolism (Formation/Degradation) of TyrTrpPhe (reversible)
   L-Phenylalanine + 0.910841 prot_standard + L-Tryptophan + L-Tyrosine => 2 Water + Tyrosyl-Tryptophanyl-Phenylalanine  (cytoplasm)

454. Metabolism (Formation/Degradation) of TyrTrpPhe
   2 Water + 0.910841 prot_standard + Tyrosyl-Tryptophanyl-Phenylalanine => L-Phenylalanine + L-Tryptophan + L-Tyrosine  (cytoplasm)

455. Metabolism (Formation/Degradation) of ValTrpPhe (reversible)
   L-Phenylalanine + 0.910841 prot_standard + L-Tryptophan + L-Valine => 2 Water + Valyl-Tryptophanyl-Phenylalanine  (cytoplasm)

456. Metabolism (Formation/Degradation) of ValTrpPhe
   2 Water + 0.910841 prot_standard + Valyl-Tryptophanyl-Phenylalanine => L-Phenylalanine + L-Tryptophan + L-Valine  (cytoplasm)

457. Metabolism (Formation/Degradation) of ProTrpThr (reversible)
   L-Proline + 0.910841 prot_standard + L-Threonine + L-Tryptophan => 2 Water + Prolyl-Tryptophanyl-Threonine  (cytoplasm)

458. Metabolism (Formation/Degradation) of ProTrpThr
   2 Water + 0.910841 prot_standard + Prolyl-Tryptophanyl-Threonine => L-Proline + L-Threonine + L-Tryptophan  (cytoplasm)

459. Metabolism (Formation/Degradation) of ProProPro (reversible)
   3 L-Proline + 0.910841 prot_standard => 2 Water + Prolyl-Prolyl-Proline  (cytoplasm)

460. Metabolism (Formation/Degradation) of ProProPro
   2 Water + Prolyl-Prolyl-Proline + 0.910841 prot_standard => 3 L-Proline  (cytoplasm)

461. Metabolism (Formation/Degradation) of TrpProVal (reversible)
   L-Proline + 0.910841 prot_standard + L-Tryptophan + L-Valine => 2 Water + Tryptophanyl-Prolyl-Valine  (cytoplasm)

462. Metabolism (Formation/Degradation) of TrpProVal
   2 Water + 0.910841 prot_standard + Tryptophanyl-Prolyl-Valine => L-Proline + L-Tryptophan + L-Valine  (cytoplasm)

463. Metabolism (Formation/Degradation) of ValProTrp (reversible)
   L-Proline + 0.910841 prot_standard + L-Tryptophan + L-Valine => 2 Water + Valyl-Prolyl-Tryptophan  (cytoplasm)

464. Metabolism (Formation/Degradation) of ValProTrp
   2 Water + 0.910841 prot_standard + Valyl-Prolyl-Tryptophan => L-Proline + L-Tryptophan + L-Valine  (cytoplasm)

465. Metabolism (Formation/Degradation) of TrpGlyLeu
   Glycylleucine + 0.910841 prot_standard + L-Tryptophan => Water + Tryptophanyl-Glycyl-Leucine  (cytoplasm)

466. Metabolism (Formation/Degradation) of TrpGlyLeu (reversible)
   Water + 0.910841 prot_standard + Tryptophanyl-Glycyl-Leucine => Glycylleucine + L-Tryptophan  (cytoplasm)

467. Metabolism (Formation/Degradation) of TrpGlyPhe
   Glycyl-Phenylalanine + 0.910841 prot_standard + L-Tryptophan => Water + Tryptophanyl-Glycyl-Phenylalanine  (cytoplasm)

468. Metabolism (Formation/Degradation) of TrpGlyPhe (reversible)
   Water + 0.910841 prot_standard + Tryptophanyl-Glycyl-Phenylalanine => Glycyl-Phenylalanine + L-Tryptophan  (cytoplasm)

469. Metabolism (Formation/Degradation) of TrpProGly
   L-Prolinylglycine + 0.910841 prot_standard + L-Tryptophan => Water + Proton + Tryptophanyl-Prolyl-Glycine  (cytoplasm)

470. Metabolism (Formation/Degradation) of TrpProGly (reversible)
   Water + Proton + 0.910841 prot_standard + Tryptophanyl-Prolyl-Glycine => L-Prolinylglycine + L-Tryptophan  (cytoplasm)

471. Metabolism (Formation/Degradation) of TrpSertyr (reversible)
   0.910841 prot_standard + L-Serine + L-Tryptophan + L-Tyrosine => 2 Water + Tryptophanyl-Seryl-Tyrosine  (cytoplasm)

472. Metabolism (Formation/Degradation) of TrpSertyr
   2 Water + 0.910841 prot_standard + Tryptophanyl-Seryl-Tyrosine => L-Serine + L-Tryptophan + L-Tyrosine  (cytoplasm)

473. Metabolism (Formation/Degradation) of TrpThrtyr (reversible)
   0.910841 prot_standard + L-Threonine + L-Tryptophan + L-Tyrosine => 2 Water + Tryptophanyl-Threonyl-Tyrosine  (cytoplasm)

474. Metabolism (Formation/Degradation) of TrpThrtyr
   2 Water + 0.910841 prot_standard + Tryptophanyl-Threonyl-Tyrosine => L-Threonine + L-Tryptophan + L-Tyrosine  (cytoplasm)

475. Metabolism (Formation/Degradation) of TyrThr (reversible)
   0.910841 prot_standard + L-Threonine + L-Tyrosine => Water + Tyrosyl-Threonine  (cytoplasm)

476. Metabolism (Formation/Degradation) of TyrThr
   Water + 0.910841 prot_standard + Tyrosyl-Threonine => L-Threonine + L-Tyrosine  (cytoplasm)

477. Metabolism (Formation/Degradation) of Trptyrtyr (reversible)
   0.910841 prot_standard + L-Tryptophan + 2 L-Tyrosine => 2 Water + Tryptophanyl-Tyrosyl-Tyrosine  (cytoplasm)

478. Metabolism (Formation/Degradation) of Trptyrtyr
   2 Water + 0.910841 prot_standard + Tryptophanyl-Tyrosyl-Tyrosine => L-Tryptophan + 2 L-Tyrosine  (cytoplasm)

479. Metabolism (Formation/Degradation) of ValTrpVal (reversible)
   0.910841 prot_standard + L-Tryptophan + 2 L-Valine => 2 Water + Valyl-Tryptophanyl-Valine  (cytoplasm)

480. Metabolism (Formation/Degradation) of ValTrpVal
   2 Water + 0.910841 prot_standard + Valyl-Tryptophanyl-Valine => L-Tryptophan + 2 L-Valine  (cytoplasm)

481. Metabolism (Formation/Degradation) of ValVal (reversible)
   0.910841 prot_standard + 2 L-Valine => Water + Valyl-Valine  (cytoplasm)

482. Metabolism (Formation/Degradation) of ValVal
   Water + 0.910841 prot_standard + Valyl-Valine => 2 L-Valine  (cytoplasm)

483. Metabolism (Formation/Degradation) of Tyrtyr (reversible)
   0.910841 prot_standard + 2 L-Tyrosine => Water + Tyrosyl-Tyrosine  (cytoplasm)

484. Metabolism (Formation/Degradation) of Tyrtyr
   Water + 0.910841 prot_standard + Tyrosyl-Tyrosine => 2 L-Tyrosine  (cytoplasm)